One subsystem of Clostridium_acetobutylicum_EA_2018_SEED_model (marcelo-nd/bacarena_DF), a genome-scale metabolic model of Clostridium acetobutylicum EA 2018: 6 reactions and 5 genes.
The model file names no subsystems; reactions are grouped by the subsystem or pathway that their identifiers have in BiGG, VMH, KEGG or MetaCyc, so a group may be only a fragment of its pathway.

1. UDP N acetylmuramoyl L alanyl D glutamate L lysine gamma ligase ADP forming, EC 6.3.2.7
   ATP + L-Lysine + UDP-N-acetylmuramoyl-L-alanyl-D-glutamate ⇌ ADP + Phosphate + H+ + UDP-N-acetylmuramoyl-L-alanyl-D-glutamyl-L-lysine  (cytosol_0)
   Genes: fig|863638.3.peg.1127

2. Undecaprenyl-diphosphate phosphohydrolase, EC 3.6.1.27
   H2O + Bactoprenyl diphosphate → Phosphate + 2 H+ + Undecaprenylphosphate  (cytosol_0)
   Genes: fig|863638.3.peg.525 or fig|863638.3.peg.997

3. UDPMurAcoyl L Ala D gamma Glu L Lys D Ala D Ala undecaprenyl phosphate phospho N acetylmuramoyl pentapeptide transferase, EC 2.7.8.13
   Undecaprenylphosphate + UDPMurAc(oyl-L-Ala-D-gamma-Glu-L-Lys-D-Ala-D-Ala) ⇌ UMP + MurAc(oyl-L-Ala-D-gamma-Glu-L-Lys-D-Ala-D-Ala)-diphospho- undecaprenol  (cytosol_0)
   Genes: fig|863638.3.peg.2173

4. UDP N acetylmuramoyl L alanyl gamma D glutamyl meso 2 6 diaminopimeloyl D alanyl D alanine undecaprenyl phosphate phospho N acetylmuramoyl pentapeptide transferase, EC 2.7.8.13
   Undecaprenylphosphate + UDP-N-acetylmuramoyl-L-alanyl-D-glutamyl-6-carboxy-L-lysyl-D-alanyl- D-alanine ⇌ UMP + Undecaprenyl-diphospho-N-acetylmuramoyl-L-alanyl-D-glutamyl-meso-2-6-diaminopimeloyl-D-alanyl-D-alanine  (cytosol_0)
   Genes: fig|863638.3.peg.2173

5. UDP N acetyl D glucosamine undecaprenyl diphospho N acetylmuramoyl L alanyl gamma D glutamyl meso 2 6 diaminopimeloyl D alanyl D alanine 4 beta N acetylglucosaminlytransferase, EC 2.4.1.227
   UDP-N-acetylglucosamine + Undecaprenyl-diphospho-N-acetylmuramoyl-L-alanyl-D-glutamyl-meso-2-6-diaminopimeloyl-D-alanyl-D-alanine ⇌ UDP + Undecaprenyl-diphospho-N-acetylmuramoyl--N-acetylglucosamine-L-ala-D-glu-meso-2-6-diaminopimeloyl-D-ala-D-ala  (cytosol_0)
   Genes: fig|863638.3.peg.2276

6. UDP N acetyl D glucosamine N acetyl alpha D muramyloyl L Ala gamma D Glu L Lys D Ala D Ala diphosphoundecaprenol 4 beta N acetylglucosaminlytransferase, EC 2.4.1.227
   UDP-N-acetylglucosamine + MurAc(oyl-L-Ala-D-gamma-Glu-L-Lys-D-Ala-D-Ala)-diphospho- undecaprenol ⇌ UDP + Undecaprenyl-diphospho-N-acetylmuramoyl-(N-acetylglucosamine)-L-alanyl-gamma-D-glutamyl-L-lysyl-D-alanyl-D-alanine  (cytosol_0)
   Genes: fig|863638.3.peg.2276

Subsystem: Peptidoglycan biosynthesis